PWY-8142 in Enterobacter hormaechei
Subsystem of Enterobacter-Hormaechei (paromita98/RECONSTRUCTION-OF-GENOME-SCALE-METABOLIC-MODEL), a genome-scale metabolic model of Enterobacter hormaechei. It holds 5 reactions.

- H2O + Gluconolactone → H+ + GLCN in the cytosol. D-Glucono-1,5-lactone lactonohydrolase (EC 3.1.1.17), no gene assigned.
- H2O + L-Arabinono-1,5-lactone → H+ + L-Arabinonate in the cytosol. L-Arabinono-1,5-lactone lactonohydrolase (EC 3.1.1.17), no gene assigned.
- H2O + L-Gulonolactone ⇌ H+ + Gulonate in the cytosol. L-Gulono-1,4-lactone lactonohydrolase (EC 3.1.1.17), no gene assigned.
- H2O + 2-Oxepanone → H+ + 6-Hydroxyhexanoate in the cytosol. epsilon-Caprolactone lactonohydrolase (EC 3.1.1.17), no gene assigned.
- H2O + Dehydroascorbate → 2,3-Dioxo-L-gulonate in the cytosol. L-Dehydroascorbate lactonohydrolase (EC 3.1.1.17), no gene assigned.